Metabolic pathways - Dolichospermum compactum (part 5 of 6)
KEGG pathway dcm01100
Organism: Dolichospermum compactum (Prokaryotes > Bacteria > Cyanobacteriota > Dolichospermum)
Derived from the reference map by orthology, which does not show that the pathway is active here.
Only part of this genome's gene assignments is listed here.

[Further reactions]
- L-Arogenate <=> L-Tyrosine. L-Arogenate + NADP+ <=> L-Tyrosine + CO2 + NADPH + H+ (R00733, EC 1.3.1.78). Catalysed by arogenate dehydrogenase (NADP+): NIES806_23940.
- Phosphatidate <=> CDP-diacylglycerol. CTP + Phosphatidate <=> Diphosphate + CDP-diacylglycerol (R01799, EC 2.7.7.41). Catalysed by phosphatidate cytidylyltransferase: NIES806_04450.
- Kanosamine 6-phosphate <=> Kanosamine. Kanosamine 6-phosphate + H2O <=> Kanosamine + Orthophosphate (R10547, EC 3.1.3.92). Catalysed by kanosamine-6-phosphate phosphatase: NIES806_21390.
- L-Arogenate <=> L-Phenylalanine. L-Arogenate <=> L-Phenylalanine + H2O + CO2 (R00691, EC 4.2.1.51). Catalysed by prephenate dehydratase: NIES806_46210.
- UDP-glucuronate <=> UDP-D-xylose. UDP-glucuronate <=> UDP-D-xylose + CO2 (R01384, EC 4.1.1.35). Catalysed by UDP-glucuronate decarboxylase: NIES806_18100.
- UDP-glucose <=> UDP-6-sulfoquinovose. UDP-glucose + Sulfite <=> UDP-6-sulfoquinovose + H2O (R05775, EC 3.13.1.1). Catalysed by UDP-sulfoquinovose synthase: NIES806_40370.
- gamma-L-Glutamyl-L-cysteine <=> Glutathione. ATP + gamma-L-Glutamyl-L-cysteine + Glycine <=> ADP + Orthophosphate + Glutathione (R00497, EC 6.3.2.3). Catalysed by glutathione synthase: NIES806_04200.
- Starch <=> D-Glucose 1-phosphate. Starch + Orthophosphate <=> Amylose + D-Glucose 1-phosphate (R02111, EC 2.4.1.1). Catalysed by glycogen phosphorylase: NIES806_06110; 4-alpha-glucanotransferase: NIES806_04410.
- UDP-N-acetyl-alpha-D-glucosamine <=> UDP-N-acetyl-D-mannosamine (R00420, EC 5.1.3.14). Catalysed by UDP-N-acetylglucosamine 2-epimerase (non-hydrolysing): NIES806_10600.
- Hexadecanoic acid <=> Palmitoyl-CoA. ATP + Hexadecanoic acid + CoA <=> AMP + Palmitoyl-CoA + Diphosphate (R01280, EC 6.2.1.3). Catalysed by long-chain-fatty-acid---CoA ligase: NIES806_13930.
- Ubiquinone + NADH + H+ => Ubiquinol + NAD+. Ubiquinone + NADH + H+ + 4 H+ <=> Ubiquinol + NAD+ + 4 H+ (R11945, EC 7.1.1.2). Catalysed by NAD(P)H-quinone oxidoreductase subunit 1: NIES806_42200; NAD(P)H-quinone oxidoreductase subunit 2: NIES806_03880; NAD(P)H-quinone oxidoreductase subunit 3: NIES806_04330; NAD(P)H-quinone oxidoreductase subunit 4: NIES806_08040, NIES806_11380, NIES806_18760, NIES806_27390, NIES806_41890; NAD(P)H-quinone oxidoreductase subunit 4L: NIES806_42170; NAD(P)H-quinone oxidoreductase subunit 5: NIES806_11360, NIES806_23340, ndhF (NIES806_27400); NAD(P)H-quinone oxidoreductase subunit 6: NIES806_42180; NAD(P)H-quinone oxidoreductase subunit H: NIES806_46420; NAD(P)H-quinone oxidoreductase subunit I: NIES806_42190; NAD(P)H-quinone oxidoreductase subunit J: ndhJ (NIES806_04350); NAD(P)H-quinone oxidoreductase subunit K: NIES806_04340; NAD(P)H-quinone oxidoreductase subunit M: NIES806_39030; NAD(P)H-quinone oxidoreductase subunit N: NIES806_35550; bidirectional [NiFe] hydrogenase diaphorase subunit: NIES806_29950; bidirectional [NiFe] hydrogenase diaphorase subunit: NIES806_29960; bidirectional [NiFe] hydrogenase diaphorase subunit: NIES806_29970.
- D-Ribose 5-phosphate <=> 5-Phospho-alpha-D-ribose 1-diphosphate. ATP + D-Ribose 5-phosphate <=> AMP + 5-Phospho-alpha-D-ribose 1-diphosphate (R01049, EC 2.7.6.1). Catalysed by ribose-phosphate pyrophosphokinase: NIES806_12590, NIES806_22460.
- Plastoquinol + Oxidized plastocyanin => Plastoquinone + Reduced plastocyanin. Plastoquinol + 2 Oxidized plastocyanin + 2 H+ <=> Plastoquinone + 2 Reduced plastocyanin + 4 H+ (R03817, EC 7.1.1.6). Catalysed by cytochrome b6-f complex iron-sulfur subunit: NIES806_15880, NIES806_25100.
- Plastoquinone + H2O => Plastoquinol + Oxygen. 2 H2O + 2 Plastoquinone + 4 hn <=> Oxygen + 2 Plastoquinol (R09503, EC 1.10.3.9). Catalysed by photosystem II P680 reaction center D1 protein: NIES806_14760, NIES806_21530, NIES806_45310; photosystem II P680 reaction center D2 protein: NIES806_22150, NIES806_42460.
- Reduced plastocyanin + Oxidized ferredoxin => Oxidized plastocyanin + Reduced ferredoxin. Reduced plastocyanin + Oxidized ferredoxin + hn <=> Oxidized plastocyanin + Reduced ferredoxin (R09542, EC 1.97.1.12). Catalysed by photosystem I P700 chlorophyll a apoprotein A1: NIES806_46760; photosystem I P700 chlorophyll a apoprotein A2: NIES806_46770; photosystem I iron-sulfur center: NIES806_41340.
- 2-Oxoadipate <=> Glutaryl-CoA. 2-Oxoadipate + CoA + NAD+ <=> Glutaryl-CoA + CO2 + NADH + H+ (R01933, EC 1.2.1.-). Catalysed by dihydrolipoyl dehydrogenase: NIES806_20780.
- Malonyl-[acyl-carrier protein] + Hexadecanoyl-[acp] <=> 3-Oxostearoyl-[acp]. Hexadecanoyl-[acp] + Malonyl-[acyl-carrier protein] <=> 3-Oxostearoyl-[acp] + Acyl-carrier protein + CO2 (R07762, EC 2.3.1.179). Catalysed by 3-oxoacyl-[acyl-carrier-protein] synthase II: NIES806_29320, NIES806_42430.
- 3-Oxostearoyl-[acp] <=> (3R)-3-Hydroxyoctadecanoyl-[acyl-carrier protein]. 3-Oxostearoyl-[acp] + NADPH + H+ <=> (3R)-3-Hydroxyoctadecanoyl-[acyl-carrier protein] + NADP+ (R07763, EC 1.1.1.100). Catalysed by 3-oxoacyl-[acyl-carrier protein] reductase: NIES806_02880, NIES806_21370.
- (3R)-3-Hydroxyoctadecanoyl-[acyl-carrier protein] <=> (2E)-Octadecenoyl-[acp]. (3R)-3-Hydroxyoctadecanoyl-[acyl-carrier protein] <=> (2E)-Octadecenoyl-[acp] + H2O (R07764, EC 2.3.1.-, 4.2.1.-). Catalysed by 3-hydroxyacyl-[acyl-carrier-protein] dehydratase: NIES806_13750.
- (2E)-Octadecenoyl-[acp] <=> Octadecanoyl-[acyl-carrier protein]. (2E)-Octadecenoyl-[acp] + NADH + H+ <=> Octadecanoyl-[acyl-carrier protein] + NAD+ (R07765, EC 1.3.1.9). Catalysed by enoyl-[acyl-carrier protein] reductase I: NIES806_34450.
- Octanoic acid <=> [Lipoyl-carrier protein E2]-N6-octanoyl-L-lysine. ATP + Octanoic acid + Lipoyl-carrier protein E2 <=> [Lipoyl-carrier protein E2]-N6-octanoyl-L-lysine + AMP + Diphosphate (R12429, EC 6.3.1.20). Catalysed by lipoate---protein ligase: NIES806_01650.
- 2,5-Dichloro-4-oxohex-2-enedioate <=> 2,5-Dichloro-carboxymethylenebut-2-en-4-olide. 2,5-Dichloro-carboxymethylenebut-2-en-4-olide + H2O <=> 2,5-Dichloro-4-oxohex-2-enedioate (R06835, EC 3.1.1.45). Catalysed by carboxymethylenebutenolidase: NIES806_02910, NIES806_14380.
- Fumarate <=> L-Aspartate. L-Aspartate <=> Fumarate + Ammonia (R00490, EC 4.3.1.1). Catalysed by aspartate ammonia-lyase: NIES806_25390.
- L-Glutamate <=> L-Glutamine. L-Glutamine + H2O <=> L-Glutamate + Ammonia (R00256, EC 3.5.1.2, 6.3.5.5). Catalysed by glutaminase: NIES806_46740; carbamoyl-phosphate synthase large subunit: NIES806_00440; carbamoyl-phosphate synthase small subunit: NIES806_03260; phosphoribosylformylglycinamidine synthase subunit PurQ / glutaminase: NIES806_17180.
- L-Glutamate <=> D-Glutamate (R00260, EC 5.1.1.3). Catalysed by glutamate racemase: NIES806_15190.
- L-Glutamate <=> (S)-1-Pyrroline-5-carboxylate. (S)-1-Pyrroline-5-carboxylate + NAD+ + 2 H2O <=> L-Glutamate + NADH + H+ (R00707, EC 1.2.1.88). Catalysed by RHH-type transcriptional regulator, proline utilization regulon repressor / proline dehydrogenase / delta 1-pyrroline-5-carboxylate dehydrogenase: NIES806_30400.
- 2-Oxoglutarate <=> L-Glutamate. L-Glutamate + NAD+ + H2O <=> 2-Oxoglutarate + Ammonia + NADH + H+ (R00243, EC 1.4.1.3). Catalysed by glutamate dehydrogenase (NAD(P)+): NIES806_22550.
- 2-Hydroxy-3-oxopropanoate <=> 2-Dehydro-3-deoxy-D-glucarate. 2-Hydroxy-3-oxopropanoate + Pyruvate <=> 2-Dehydro-3-deoxy-D-glucarate (R03277, EC 4.1.2.20). Catalysed by 2-dehydro-3-deoxyglucarate aldolase: NIES806_41050.
- (4R)-4-Hydroxy-2-oxoglutarate <=> L-erythro-4-Hydroxyglutamate. L-erythro-4-Hydroxyglutamate + 2-Oxoglutarate <=> (4R)-4-Hydroxy-2-oxoglutarate + L-Glutamate (R05052, EC 2.6.1.1). Catalysed by aspartate aminotransferase: NIES806_00970.
- L-erythro-4-Hydroxyglutamate <=> L-1-Pyrroline-3-hydroxy-5-carboxylate. L-1-Pyrroline-3-hydroxy-5-carboxylate + NAD+ + 2 H2O <=> L-erythro-4-Hydroxyglutamate + NADH + H+ (R04444, EC 1.2.1.88). Catalysed by RHH-type transcriptional regulator, proline utilization regulon repressor / proline dehydrogenase / delta 1-pyrroline-5-carboxylate dehydrogenase: NIES806_30400.
- L-erythro-4-Hydroxyglutamate <=> L-1-Pyrroline-3-hydroxy-5-carboxylate. L-1-Pyrroline-3-hydroxy-5-carboxylate + NADP+ + 2 H2O <=> L-erythro-4-Hydroxyglutamate + NADPH + H+ (R04445, EC 1.2.1.88). Catalysed by RHH-type transcriptional regulator, proline utilization regulon repressor / proline dehydrogenase / delta 1-pyrroline-5-carboxylate dehydrogenase: NIES806_30400.
- L-erythro-4-Hydroxyglutamate <=> L-4-Hydroxyglutamate semialdehyde. L-erythro-4-Hydroxyglutamate + NADH + H+ <=> L-4-Hydroxyglutamate semialdehyde + NAD+ + H2O (R05051, EC 1.2.1.88). Catalysed by RHH-type transcriptional regulator, proline utilization regulon repressor / proline dehydrogenase / delta 1-pyrroline-5-carboxylate dehydrogenase: NIES806_30400.
- Glyoxylate <=> Glycolate. Glycolate + Acceptor <=> Glyoxylate + Reduced acceptor (R00476, EC 1.1.99.14). Catalysed by glycolate dehydrogenase FAD-linked subunit: NIES806_31290; glycolate dehydrogenase FAD-binding subunit: NIES806_45990; glycolate dehydrogenase iron-sulfur subunit: NIES806_46000.
- L-Serine + Glyoxylate <=> Glycine + Hydroxypyruvate. L-Serine + Pyruvate <=> Hydroxypyruvate + L-Alanine (R00585, EC 2.6.1.51). Catalysed by alanine-glyoxylate transaminase / serine-glyoxylate transaminase / serine-pyruvate transaminase: NIES806_17930.
- L-Aspartate <=> N-Acetyl-L-aspartate. N-Acetyl-L-aspartate + H2O <=> Acetate + L-Aspartate (R00488, EC 3.5.1.15). Catalysed by aspartoacylase: NIES806_09250.
- Acetate <=> Acetyl adenylate. ATP + Acetate <=> Diphosphate + Acetyl adenylate (R00316, EC 6.2.1.1). Catalysed by acetyl-CoA synthetase: NIES806_06570.
- Acetyl adenylate <=> Acetyl-CoA. Acetyl adenylate + CoA <=> AMP + Acetyl-CoA (R00236, EC 6.2.1.1). Catalysed by acetyl-CoA synthetase: NIES806_06570.
- Acetaldehyde <=> Acetate. Acetaldehyde + NAD+ + H2O <=> Acetate + NADH + H+ (R00710, EC 1.2.1.3). Catalysed by aldehyde dehydrogenase (NAD+): NIES806_13680.
- L-Cysteate <=> 3-Sulfopyruvate. L-Cysteate + 2-Oxoglutarate <=> 3-Sulfopyruvate + L-Glutamate (R02433, EC 2.6.1.1). Catalysed by aspartate aminotransferase: NIES806_00970.
- D-Alanine <=> D-Alanyl-D-alanine. ATP + 2 D-Alanine <=> ADP + Orthophosphate + D-Alanyl-D-alanine (R01150, EC 6.3.2.4). Catalysed by D-alanine-D-alanine ligase: NIES806_21840.
- Pyruvate <=> Mercaptopyruvate. Mercaptopyruvate + Thioredoxin <=> Hydrogen sulfide + Pyruvate + Thioredoxin disulfide (R03105, EC 2.8.1.2). Catalysed by thiosulfate/3-mercaptopyruvate sulfurtransferase: NIES806_18550, NIES806_43110.
- 3-Sulfinylpyruvate <=> 3-Sulfino-L-alanine. 3-Sulfino-L-alanine + 2-Oxoglutarate <=> 3-Sulfinylpyruvate + L-Glutamate (R02619, EC 2.6.1.1). Catalysed by aspartate aminotransferase: NIES806_00970.
- L-Cysteine + [Enzyme]-cysteine <=> [Enzyme]-S-sulfanylcysteine. [Enzyme]-cysteine + L-Cysteine <=> [Enzyme]-S-sulfanylcysteine + L-Alanine (R07460, EC 2.8.1.7). Catalysed by cysteine desulfurase: nifS (NIES806_12800), NIES806_17920, NIES806_23560.
- Mercaptopyruvate <=> L-Cysteine. L-Cysteine + 2-Oxoglutarate <=> Mercaptopyruvate + Glutamate (R00896, EC 2.6.1.1). Catalysed by aspartate aminotransferase: NIES806_00970.
- Methylglyoxal <=> Hydroxyacetone. Methylglyoxal + NADPH + H+ <=> Hydroxyacetone + NADP+ (R02528, EC 1.1.1.-). Catalysed by NADP-dependent alcohol dehydrogenase: NIES806_40260.
- Phosphoenolpyruvate <=> Pyruvate. Nucleoside triphosphate + Pyruvate <=> NDP + Phosphoenolpyruvate (R02320, EC 2.7.1.40). Catalysed by pyruvate kinase: NIES806_11030, NIES806_16720, pykF4.
- Oxaloacetate <=> L-Aspartate. L-Aspartate + H2O + Oxygen <=> Oxaloacetate + Ammonia + Hydrogen peroxide (R00357, EC 1.4.3.16). Catalysed by L-aspartate oxidase: NIES806_28990.
- 2-Oxoglutarate <=> Succinyl-CoA. 2-Oxoglutarate + CoA + NAD+ <=> Succinyl-CoA + CO2 + NADH + H+ (R08549, EC 1.2.1.105). Catalysed by dihydrolipoyl dehydrogenase: NIES806_20780.
- D-Glutamate <=> D-Glutamine. D-Glutamine + H2O <=> D-Glutamate + Ammonia (R01579, EC 3.5.1.2). Catalysed by glutaminase: NIES806_46740; phosphoribosylformylglycinamidine synthase subunit PurQ / glutaminase: NIES806_17180.
- trans,trans-Farnesyl diphosphate <=> Squalene. 2 trans,trans-Farnesyl diphosphate + NADPH + H+ <=> Squalene + 2 Diphosphate + NADP+ (R06223, EC 2.5.1.21). Catalysed by farnesyl-diphosphate farnesyltransferase: NIES806_47200.
- (S)-3-Hydroxyisobutyrate <=> (S)-Methylmalonate semialdehyde. (S)-3-Hydroxyisobutyrate + NAD+ <=> (S)-Methylmalonate semialdehyde + NADH + H+ (R05066, EC 1.1.1.31). Catalysed by 3-hydroxyisobutyrate dehydrogenase: NIES806_45780.
- (S)-Methylmalonate semialdehyde <=> Methylmalonate. (S)-Methylmalonate semialdehyde + NAD+ + H2O <=> Methylmalonate + NADH + H+ (R03869, EC 1.2.1.3). Catalysed by aldehyde dehydrogenase (NAD+): NIES806_13680.
- Phenylpyruvate <=> 2-Hydroxyphenylacetate. Phenylpyruvate + Oxygen <=> 2-Hydroxyphenylacetate + CO2 (R01372, EC 1.13.11.27). Catalysed by 4-hydroxyphenylpyruvate dioxygenase: NIES806_31210.
- 2-Phenylacetamide <=> Phenylacetic acid. 2-Phenylacetamide + H2O <=> Phenylacetic acid + Ammonia (R02540, EC 3.5.1.4). Catalysed by amidase: NIES806_33800.
- L-Tyrosine + 3,4-Dihydroxy-L-phenylalanine <=> Dopaquinone. 3,4-Dihydroxy-L-phenylalanine + L-Tyrosine + Oxygen <=> Dopaquinone + 3,4-Dihydroxy-L-phenylalanine + H2O (R02078, EC 1.14.18.1). Catalysed by tyrosinase: NIES806_45180.
- Itaconate <=> Itaconyl-CoA. ATP + Itaconate + CoA <=> ADP + Orthophosphate + Itaconyl-CoA (R02404, EC 6.2.1.5). Catalysed by succinyl-CoA synthetase alpha subunit: NIES806_34770; succinyl-CoA synthetase beta subunit: NIES806_34780.
- D-Fructose 6-phosphate <=> D-Fructose 1,6-bisphosphate. Diphosphate + D-Fructose 6-phosphate <=> Orthophosphate + D-Fructose 1,6-bisphosphate (R00764, EC 2.7.1.90). Catalysed by ATP-dependent phosphofructokinase / diphosphate-dependent phosphofructokinase: pfkA.
- D-Ribulose 5-phosphate <=> D-Ribulose. ATP + D-Ribulose <=> ADP + D-Ribulose 5-phosphate (R01526, EC 2.7.1.47). Catalysed by D-ribulokinase: NIES806_14870.
- GTP <=> Guanosine 3'-diphosphate 5'-triphosphate. ATP + GTP <=> AMP + Guanosine 3'-diphosphate 5'-triphosphate (R00429, EC 2.7.6.5). Catalysed by GTP diphosphokinase / guanosine-3',5'-bis(diphosphate) 3'-diphosphatase: NIES806_34980.
- Guanosine 3'-diphosphate 5'-triphosphate <=> Guanosine 3',5'-bis(diphosphate). Guanosine 3'-diphosphate 5'-triphosphate + H2O <=> Guanosine 3',5'-bis(diphosphate) + Orthophosphate (R03409, EC 3.6.1.11, 3.6.1.40). Catalysed by exopolyphosphatase / guanosine-5'-triphosphate,3'-diphosphate pyrophosphatase: NIES806_01840.
- Guanosine 3',5'-bis(diphosphate) <=> GDP. Guanosine 3',5'-bis(diphosphate) + H2O <=> GDP + Diphosphate (R00336, EC 3.1.7.2). Catalysed by GTP diphosphokinase / guanosine-3',5'-bis(diphosphate) 3'-diphosphatase: NIES806_34980.
- GDP <=> GTP. GTP + Pyruvate <=> GDP + Phosphoenolpyruvate (R00430, EC 2.7.1.40). Catalysed by pyruvate kinase: NIES806_11030, NIES806_16720, pykF4.
- Xanthosine 5'-phosphate <=> Xanthosine. Xanthosine 5'-phosphate + H2O <=> Xanthosine + Orthophosphate (R02719, EC 3.1.3.5). Catalysed by 5'/3'-nucleotidase: NIES806_07720, NIES806_44480.
- dGTP <=> dGMP. dGTP + H2O <=> dGMP + Diphosphate (R01855, EC 3.6.1.-). Catalysed by XTP/dITP diphosphohydrolase: NIES806_17350.
- Deoxyguanosine <=> dGMP. dGMP + H2O <=> Deoxyguanosine + Orthophosphate (R01968, EC 3.1.3.5). Catalysed by 5'/3'-nucleotidase: NIES806_07720, NIES806_44480.
- Dihydrofolate <=> Folate. Dihydrofolate + NAD+ <=> Folate + NADH + H+ (R02235, EC 1.5.1.3). Catalysed by dihydrofolate reductase: NIES806_39780.
- Folate <=> Tetrahydrofolate. Tetrahydrofolate + 2 NAD+ <=> Folate + 2 NADH + 2 H+ (R00937, EC 1.5.1.3). Catalysed by dihydrofolate reductase: NIES806_39780.
- Tetrahydrofolate <=> 10-Formyltetrahydrofolate. 10-Formyltetrahydrofolate + H2O <=> Formate + Tetrahydrofolate (R00944, EC 3.5.1.10). Catalysed by formyltetrahydrofolate deformylase: NIES806_15010.
- Folinic acid <=> 5,10-Methenyltetrahydrofolate. ATP + Folinic acid + H+ <=> ADP + Orthophosphate + 5,10-Methenyltetrahydrofolate (R02301, EC 6.3.3.2). Catalysed by 5-formyltetrahydrofolate cyclo-ligase: NIES806_33230.
- Tetrahydrofolate <=> 10-Formyltetrahydrofolate. L-Methionyl-tRNA + 10-Formyltetrahydrofolate <=> Tetrahydrofolate + N-Formylmethionyl-tRNA (R03940, EC 2.1.2.9). Catalysed by methionyl-tRNA formyltransferase: NIES806_41260.
- Tetrahydrofolate <=> 5,10-Methenyltetrahydrofolate. 5'-Phosphoribosylglycinamide + 5,10-Methenyltetrahydrofolate + H2O <=> 5'-Phosphoribosyl-N-formylglycinamide + Tetrahydrofolate (R04326, EC 2.1.2.2). Catalysed by phosphoribosylglycinamide formyltransferase 1: NIES806_32650.
- Folate <=> Tetrahydrofolate. Tetrahydrofolate + 2 NADP+ <=> Folate + 2 NADPH + 2 H+ (R00940, EC 1.5.1.3). Catalysed by dihydrofolate reductase: NIES806_39780.
- Dihydrofolate <=> Folate. Dihydrofolate + NADP+ <=> Folate + NADPH + H+ (R02236, EC 1.5.1.3). Catalysed by dihydrofolate reductase: NIES806_39780.
- L-Methionine <=> Methanethiol. O-Acetyl-L-homoserine + Methanethiol <=> L-Methionine + Acetate (R00651, EC 2.5.1.49). Catalysed by O-acetylhomoserine (thiol)-lyase: NIES806_43560.
- Thiosulfate <=> Sulfite. Thiosulfate + Cyanide ion <=> Sulfite + Thiocyanate (R01931, EC 2.8.1.1). Catalysed by thiosulfate/3-mercaptopyruvate sulfurtransferase: NIES806_18550, NIES806_43110.
- Sulfate <=> Adenylyl sulfate. ADP + Sulfate <=> Orthophosphate + Adenylyl sulfate (R00530, EC 2.7.7.5). Catalysed by sulfate adenylyltransferase (ADP) / ATP adenylyltransferase: NIES806_35000.
- Adenylyl sulfate <=> P1,P4-Bis(5'-adenosyl)tetraphosphate. Adenylyl sulfate + ATP <=> Sulfate + P1,P4-Bis(5'-adenosyl)tetraphosphate (R01618, EC 2.7.7.53). Catalysed by sulfate adenylyltransferase (ADP) / ATP adenylyltransferase: NIES806_35000.
- Adenosine <=> Adenine. Adenosine + Orthophosphate <=> Adenine + alpha-D-Ribose 1-phosphate (R01561, EC 2.4.2.1). Catalysed by purine-nucleoside/S-methyl-5'-thioadenosine phosphorylase / adenosine deaminase: NIES806_04130.
- AMP <=> Adenine. AMP + Diphosphate <=> Adenine + 5-Phospho-alpha-D-ribose 1-diphosphate (R00190, EC 2.4.2.7). Catalysed by adenine phosphoribosyltransferase: NIES806_25590.
- P1,P4-Bis(5'-adenosyl)tetraphosphate <=> ADP. ADP + ATP <=> Orthophosphate + P1,P4-Bis(5'-adenosyl)tetraphosphate (R00126, EC 2.7.7.53). Catalysed by sulfate adenylyltransferase (ADP) / ATP adenylyltransferase: NIES806_35000.
- dATP <=> dADP. dATP + Pyruvate <=> dADP + Phosphoenolpyruvate (R01138, EC 2.7.1.40). Catalysed by pyruvate kinase: NIES806_11030, NIES806_16720, pykF4.
- dADP <=> dAMP. ATP + dAMP <=> ADP + dADP (R01547, EC 2.7.4.3). Catalysed by adenylate kinase: adk, NIES806_19890, NIES806_35350.
- dAMP <=> Deoxyadenosine. dAMP + H2O <=> Deoxyadenosine + Orthophosphate (R02088, EC 3.1.3.5). Catalysed by 5'/3'-nucleotidase: NIES806_07720, NIES806_44480.
- Deoxyadenosine <=> Deoxyinosine. Deoxyadenosine + H2O <=> Deoxyinosine + Ammonia (R02556, EC 3.5.4.4). Catalysed by adenosine deaminase: NIES806_07300.
- Methanesulfonic acid <=> Sulfite. Methanesulfonic acid + Reduced FMN + Oxygen <=> FMN + Sulfite + H2O + Formaldehyde (R10206, EC 1.14.14.34, 1.14.14.5). Catalysed by FMN reductase: NIES806_43400; alkanesulfonate monooxygenase: NIES806_43390.
- Cob(I)yrinate a,c diamide <=> Adenosyl cobyrinate a,c diamide. Cob(I)yrinate a,c diamide + ATP <=> Adenosyl cobyrinate a,c diamide + Triphosphate (R05220, EC 2.5.1.17). Catalysed by cob(I)alamin adenosyltransferase: NIES806_19900; cob(I)alamin adenosyltransferase: NIES806_14360, NIES806_32610.
- Phytyl diphosphate <=> Geranylgeranyl diphosphate. Geranylgeranyl diphosphate + 3 H+ + 3 NADPH <=> Phytyl diphosphate + 3 NADP+ (R02063, EC 1.3.1.83). Catalysed by geranylgeranyl diphosphate/geranylgeranyl-bacteriochlorophyllide a reductase: NIES806_37050.
- 1-(5'-Phosphoribosyl)-5-amino-4-imidazolecarboxamide <=> 5-Amino-4-imidazolecarboxyamide. 1-(5'-Phosphoribosyl)-5-amino-4-imidazolecarboxamide + Diphosphate <=> 5-Amino-4-imidazolecarboxyamide + 5-Phospho-alpha-D-ribose 1-diphosphate (R04378, EC 2.4.2.7). Catalysed by adenine phosphoribosyltransferase: NIES806_25590.
- Dimethylallyl diphosphate <=> tRNA containing 6-isopentenyladenosine. Dimethylallyl diphosphate + tRNA adenine <=> Diphosphate + tRNA containing 6-isopentenyladenosine (R01122, EC 2.5.1.75). Catalysed by tRNA dimethylallyltransferase: NIES806_34300.
- 3-Methyl-2-oxobutanoic acid <=> L-Valine. L-Valine + Pyruvate <=> 3-Methyl-2-oxobutanoic acid + L-Alanine (R01215, EC 2.6.1.66). Catalysed by valine--pyruvate aminotransferase: NIES806_02950.
- D-Fructose <=> D-Fructose 6-phosphate. ATP + D-Fructose <=> ADP + D-Fructose 6-phosphate (R00760, EC 2.7.1.4). Catalysed by fructokinase: NIES806_19730.
- D-Fructose 1-phosphate <=> Glycerone phosphate. D-Fructose 1-phosphate <=> Glycerone phosphate + D-Glyceraldehyde (R02568, EC 4.1.2.13). Catalysed by fructose-bisphosphate aldolase, class II: NIES806_05900.
- beta-D-Glucose <=> beta-D-Glucose 6-phosphate. ATP + beta-D-Glucose <=> ADP + beta-D-Glucose 6-phosphate (R01600, EC 2.7.1.2). Catalysed by glucokinase: NIES806_01020; glucokinase: NIES806_07600, NIES806_46990.
- beta-D-Glucose <=> beta-D-Glucose 6-phosphate. Polyphosphate + beta-D-Glucose <=> Polyphosphate + beta-D-Glucose 6-phosphate (R02187, EC 2.7.1.63). Catalysed by polyphosphate glucokinase: NIES806_35180.
- CMP <=> Cytidine. CMP + H2O <=> Cytidine + Orthophosphate (R00511, EC 3.1.3.5). Catalysed by 5'/3'-nucleotidase: NIES806_07720, NIES806_44480.
- Uracil <=> Cytosine. Cytosine + H2O <=> Uracil + Ammonia (R00974, EC 3.5.4.1). Catalysed by cytosine/creatinine deaminase: NIES806_29510.
- CDP <=> CMP. ATP + CMP <=> ADP + CDP (R00512, EC 2.7.4.25). Catalysed by pantoate ligase / CMP/dCMP kinase: NIES806_01710.
- dUDP <=> dUMP. ATP + dUMP <=> ADP + dUDP (R02098, EC 2.7.4.9). Catalysed by dTMP kinase: NIES806_20170.
- L-Serine <=> 5,10-Methylenetetrahydromethanopterin. L-Serine + 5,6,7,8-Tetrahydromethanopterin <=> 5,10-Methylenetetrahydromethanopterin + Glycine + H2O (R09099, EC 2.1.2.1). Catalysed by glycine hydroxymethyltransferase: NIES806_45400.
- Chitobiose <=> N-Acetyl-D-glucosamine. Chitobiose + H2O <=> 2 N-Acetyl-D-glucosamine (R00022, EC 3.2.1.52). Catalysed by beta-N-acetylhexosaminidase: NIES806_10740.
- Uroporphyrinogen I <=> Coproporphyrinogen I. Uroporphyrinogen I <=> Coproporphyrinogen I + 4 CO2 (R04972, EC 4.1.1.37). Catalysed by uroporphyrinogen decarboxylase: NIES806_31850.
- Protoporphyrin <=> Magnesium protoporphyrin. ATP + Protoporphyrin + Magnesium cation + H2O <=> ADP + Orthophosphate + Magnesium protoporphyrin + 2 H+ (R03877, EC 6.6.1.1). Catalysed by magnesium chelatase subunit H: NIES806_09750, NIES806_33570; magnesium chelatase subunit D: NIES806_01810; magnesium chelatase subunit I: NIES806_01220.
- Magnesium protoporphyrin <=> Magnesium protoporphyrin monomethyl ester. S-Adenosyl-L-methionine + Magnesium protoporphyrin <=> S-Adenosyl-L-homocysteine + Magnesium protoporphyrin monomethyl ester (R04237, EC 2.1.1.11). Catalysed by magnesium-protoporphyrin O-methyltransferase: NIES806_40420.
- Links NADPH + Magnesium protoporphyrin monomethyl ester and NADP+ + Divinylprotochlorophyllide. Magnesium protoporphyrin monomethyl ester + 3 NADPH + 3 H+ + 3 Oxygen <=> Divinylprotochlorophyllide + 3 NADP+ + 5 H2O (R10068, EC 1.14.13.81). Catalysed by magnesium-protoporphyrin IX monomethyl ester (oxidative) cyclase: NIES806_40090, NIES806_44210.
- Protochlorophyllide <=> Chlorophyllide. Chlorophyllide + NADP+ <=> Protochlorophyllide + NADPH + H+ (R03845, EC 1.3.1.33). Catalysed by protochlorophyllide reductase: NIES806_34750.
- Chlorophyllide <=> Chlorophyll a. Chlorophyllide + Phytyl diphosphate <=> Chlorophyll a + Diphosphate (R06284, EC 2.5.1.62). Catalysed by chlorophyll/bacteriochlorophyll a synthase: NIES806_25210.
- Protochlorophyllide <=> Chlorophyllide. Chlorophyllide + Oxidized ferredoxin + 2 ADP + 2 Orthophosphate <=> Protochlorophyllide + Reduced ferredoxin + 2 ATP + 2 H2O (R06282, EC 1.3.7.7). Catalysed by light-independent protochlorophyllide reductase subunit L: NIES806_45940; light-independent protochlorophyllide reductase subunit N: NIES806_45920; light-independent protochlorophyllide reductase subunit B: NIES806_11110.
- Divinylprotochlorophyllide <=> Protochlorophyllide. Protochlorophyllide + 2 Oxidized ferredoxin <=> Divinylprotochlorophyllide + 2 Reduced ferredoxin + 2 H+ (R11519, EC 1.3.7.13). Catalysed by 3,8-divinyl protochlorophyllide a 8-vinyl-reductase (ferredoxin): NIES806_39450.
- Heme <=> Heme O. Heme + H2O + trans,trans-Farnesyl diphosphate <=> Heme O + Diphosphate (R07411, EC 2.5.1.141). Catalysed by heme o synthase: NIES806_45550.
- Heme O <=> Heme A. Heme O + H2O + 2 Acceptor <=> Heme A + 2 Reduced acceptor (R07412, EC 1.17.99.9). Catalysed by heme a synthase: NIES806_45560.
- Heme <=> Biliverdin. Heme + 6 Reduced ferredoxin + 3 Oxygen + 6 H+ <=> Biliverdin + Fe2+ + CO + 6 Oxidized ferredoxin + 3 H2O (R11579, EC 1.14.15.20). Catalysed by heme oxygenase (biliverdin-producing, ferredoxin): NIES806_17650, NIES806_40100.
- Hydroxyproline <=> L-1-Pyrroline-3-hydroxy-5-carboxylate. Hydroxyproline + NAD+ <=> L-1-Pyrroline-3-hydroxy-5-carboxylate + NADH + H+ (R03291, EC 1.5.1.2). Catalysed by pyrroline-5-carboxylate reductase: NIES806_36150.
- Hydroxyproline <=> L-1-Pyrroline-3-hydroxy-5-carboxylate. Hydroxyproline + NADP+ <=> L-1-Pyrroline-3-hydroxy-5-carboxylate + NADPH + H+ (R03293, EC 1.5.1.2). Catalysed by pyrroline-5-carboxylate reductase: NIES806_36150.
- L-Proline <=> D-Proline (R01255, EC 5.1.1.4). Catalysed by proline racemase: NIES806_12570.
- UMP <=> Uridine. UMP + H2O <=> Uridine + Orthophosphate (R00963, EC 3.1.3.5). Catalysed by 5'/3'-nucleotidase: NIES806_07720, NIES806_44480.
- UMP <=> Uracil. UMP + Diphosphate <=> Uracil + 5-Phospho-alpha-D-ribose 1-diphosphate (R00966, EC 2.4.2.9). Catalysed by uracil phosphoribosyltransferase: NIES806_27190; pyrimidine operon attenuation protein / uracil phosphoribosyltransferase: NIES806_16000.
- Thiamin diphosphate <=> Thiamin monophosphate. Thiamin diphosphate + H2O <=> Thiamin monophosphate + Orthophosphate (R00615, EC 3.6.1.-). Catalysed by ribosome biogenesis GTPase / thiamine phosphate phosphatase: NIES806_19980.
- Thiamin diphosphate <=> Thiamin triphosphate. Thiamin diphosphate + ADP <=> Thiamin triphosphate + AMP (R11319, EC 2.7.4.3). Catalysed by adenylate kinase: adk, NIES806_19890, NIES806_35350.
- Inositol 1-phosphate <=> myo-Inositol. Inositol 1-phosphate + H2O <=> myo-Inositol + Orthophosphate (R01185, EC 3.1.3.25). Catalysed by myo-inositol-1(or 4)-monophosphatase: NIES806_06350, NIES806_22160.
- Links Ubiquinol and Ubiquinone. 2 Ubiquinol + Oxygen + 4 H+ <=> 2 Ubiquinone + 2 H2O + 4 H+ (R11325, EC 7.1.1.7). Catalysed by cytochrome bd ubiquinol oxidase subunit I: NIES806_01910, NIES806_01980; cytochrome bd ubiquinol oxidase subunit II: cydB (NIES806_01900), NIES806_01990.
- L-Aspartate 4-semialdehyde <=> L-Homocysteine. Hydrogen sulfide + L-Aspartate 4-semialdehyde + 2 Reduced ferredoxin + 2 H+ <=> L-Homocysteine + H2O + 2 Oxidized ferredoxin (R12505, EC 2.8.1.16). Catalysed by L-aspartate semialdehyde sulfurtransferase: NIES806_19550.
- meso-2,6-Diaminoheptanedioate <=> UDP-N-acetylmuramoyl-L-alanyl-gamma-D-glutamyl-meso-2,6-diaminopimelate. ATP + UDP-N-acetylmuramoyl-L-alanyl-D-glutamate + meso-2,6-Diaminoheptanedioate <=> ADP + Orthophosphate + UDP-N-acetylmuramoyl-L-alanyl-gamma-D-glutamyl-meso-2,6-diaminopimelate (R02788, EC 6.3.2.13). Catalysed by UDP-N-acetylmuramoyl-L-alanyl-D-glutamate--2,6-diaminopimelate ligase: NIES806_31980.
- UDP-N-acetylmuramoyl-L-alanyl-gamma-D-glutamyl-meso-2,6-diaminopimelate <=> UDP-N-acetylmuramoyl-L-alanyl-D-glutamyl-6-carboxy-L-lysyl-D-alanyl-D-alanine. ATP + UDP-N-acetylmuramoyl-L-alanyl-gamma-D-glutamyl-meso-2,6-diaminopimelate + D-Alanyl-D-alanine <=> ADP + Orthophosphate + UDP-N-acetylmuramoyl-L-alanyl-D-glutamyl-6-carboxy-L-lysyl-D-alanyl-D-alanine (R04617, EC 6.3.2.10). Catalysed by UDP-N-acetylmuramoyl-tripeptide--D-alanyl-D-alanine ligase: NIES806_11200.
- UDP-N-acetylmuramoyl-L-alanyl-D-glutamyl-6-carboxy-L-lysyl-D-alanyl-D-alanine <=> Undecaprenyl-diphospho-N-acetylmuramoyl-L-alanyl-D-glutamyl-meso-2,6-diaminopimeloyl-D-alanyl-D-alanine. UDP-N-acetylmuramoyl-L-alanyl-D-glutamyl-6-carboxy-L-lysyl-D-alanyl-D-alanine + di-trans,poly-cis-Undecaprenyl phosphate <=> UMP + Undecaprenyl-diphospho-N-acetylmuramoyl-L-alanyl-D-glutamyl-meso-2,6-diaminopimeloyl-D-alanyl-D-alanine (R05630, EC 2.7.8.13). Catalysed by phospho-N-acetylmuramoyl-pentapeptide-transferase: NIES806_17980.
- Undecaprenyl-diphospho-N-acetylmuramoyl-L-alanyl-D-glutamyl-meso-2,6-diaminopimeloyl-D-alanyl-D-alanine <=> Undecaprenyl-diphospho-N-acetylmuramoyl-(N-acetylglucosamine)-L-alanyl-D-glutamyl-meso-2,6-diaminopimeloyl-D-alanyl-D-alanine. Undecaprenyl-diphospho-N-acetylmuramoyl-L-alanyl-D-glutamyl-meso-2,6-diaminopimeloyl-D-alanyl-D-alanine + UDP-N-acetyl-alpha-D-glucosamine <=> Undecaprenyl-diphospho-N-acetylmuramoyl-(N-acetylglucosamine)-L-alanyl-D-glutamyl-meso-2,6-diaminopimeloyl-D-alanyl-D-alanine + UDP (R05032, EC 2.4.1.227). Catalysed by UDP-N-acetylglucosamine--N-acetylmuramyl-(pentapeptide) pyrophosphoryl-undecaprenol N-acetylglucosamine transferase: NIES806_02110.
- UDP-glucose <=> Sucrose. UDP-glucose + D-Fructose <=> UDP + Sucrose (R00806, EC 2.4.1.13). Catalysed by sucrose synthase: NIES806_24860.
- D-Glucuronolactone <=> D-Glucarate. D-Glucuronolactone + NAD+ + 2 H2O <=> D-Glucarate + NADH + H+ (R02957, EC 1.2.1.3). Catalysed by aldehyde dehydrogenase (NAD+): NIES806_13680.
- 5-Dehydro-4-deoxy-D-glucarate <=> 2-Hydroxy-3-oxopropanoate. 5-Dehydro-4-deoxy-D-glucarate <=> Pyruvate + 2-Hydroxy-3-oxopropanoate (R02754, EC 4.1.2.20). Catalysed by 2-dehydro-3-deoxyglucarate aldolase: NIES806_41050.
- Indole-3-acetaldehyde <=> Indole-3-acetate. Indole-3-acetaldehyde + NAD+ + H2O <=> Indole-3-acetate + NADH + H+ (R02678, EC 1.2.1.3). Catalysed by aldehyde dehydrogenase (NAD+): NIES806_13680.
- (Indol-3-yl)acetamide <=> Indole-3-acetate. (Indol-3-yl)acetamide + H2O <=> Indole-3-acetate + Ammonia (R03096, EC 3.5.1.4). Catalysed by amidase: NIES806_33800.
- Nicotinate D-ribonucleotide <=> Nicotinate. Nicotinate D-ribonucleotide + Diphosphate + ADP + Orthophosphate <=> Nicotinate + 5-Phospho-alpha-D-ribose 1-diphosphate + ATP + H2O + H+ (R01724, EC 6.3.4.21). Catalysed by nicotinate phosphoribosyltransferase: NIES806_25420.
- Nicotinate D-ribonucleotide <=> Nicotinate D-ribonucleoside. Nicotinate D-ribonucleotide + H2O <=> Nicotinate D-ribonucleoside + Orthophosphate (R03346, EC 3.1.3.5). Catalysed by 5'/3'-nucleotidase: NIES806_07720, NIES806_44480.
- NAD+ <=> NADP+. ATP + NAD+ <=> ADP + NADP+ (R00104, EC 2.7.1.23). Catalysed by NAD+ kinase: NIES806_33330, NIES806_42160.
- NAD+ <=> NADP+. NADPH + NAD+ + H+ <=> NADP+ + NADH + H+ (R13176, EC 7.1.1.1). Catalysed by proton-translocating NAD(P)+ transhydrogenase subunit alpha: NIES806_27010, NIES806_27020; proton-translocating NAD(P)+ transhydrogenase subunit beta: NIES806_27030.
- dGDP <=> dGTP. dGTP + Pyruvate <=> dGDP + Phosphoenolpyruvate (R01858, EC 2.7.1.40). Catalysed by pyruvate kinase: NIES806_11030, NIES806_16720, pykF4.
- dGDP <=> dGMP. ATP + dGMP <=> ADP + dGDP (R02090, EC 2.7.4.8). Catalysed by guanylate kinase: NIES806_15290.
